IMP Biosynthesis in Homo sapiens
Subsystem of starting_model (opencobra/cobratoolbox), a genome-scale metabolic model of Homo sapiens. It holds 10 reactions and 6 genes.

1. Glutamine phosphoribosyldiphosphate amidotransferase (GLUPRT), EC 2.4.2.14
   H2O + 5-Phospho-alpha-D-ribose 1-diphosphate + L-glutamine → L-glutamate(1-) + Diphosphate + 5-Phospho-beta-D-ribosylamine  (cytosol)
   Genes: PPAT

2. Phosphoribosylglycinamide synthase (PRAGSr), EC 6.3.4.13
   ATP(4-) + Glycine + 5-Phospho-beta-D-ribosylamine ⇌ H+ + ADP + phosphate + N1-(5-Phospho-D-ribosyl)glycinamide  (cytosol)
   Genes: (GART) or (GART)

3. Phosphoribosylglycinamide formyltransferase (GARFT), EC 2.1.2.2
   10-Formyltetrahydrofolate + N1-(5-Phospho-D-ribosyl)glycinamide ⇌ H+ + 5,6,7,8-Tetrahydrofolate + N2-Formyl-N1-(5-phospho-D-ribosyl)glycinamide  (cytosol)
   Genes: (GART) or (GART)

4. Phosphoribosylformylglycinamidine synthase (PRFGS), EC 6.3.5.3
   H2O + ATP(4-) + L-glutamine + N2-Formyl-N1-(5-phospho-D-ribosyl)glycinamide → H+ + ADP + phosphate + L-glutamate(1-) + 2-(Formamido)-N1-(5-phospho-D-ribosyl)acetamidine  (cytosol)
   Genes: PFAS

5. Phosphoribosylaminoimidazole synthase (PRAIS), EC 6.3.3.1
   ATP(4-) + 2-(Formamido)-N1-(5-phospho-D-ribosyl)acetamidine → 2 H+ + ADP + phosphate + 5-amino-1-(5-phospho-D-ribosyl)imidazole  (cytosol)
   Genes: (GART) or (GART)

6. Phosphoribosylaminoimidazole carboxylase (AIRCr), EC 4.1.1.21
   CO2 + 5-amino-1-(5-phospho-D-ribosyl)imidazole ⇌ H+ + 5-amino-1-(5-phospho-D-ribosyl)imidazole-4-carboxylate  (cytosol)
   Genes: PAICS

7. PRASCS
   ATP(4-) + L-aspartate(1-) + 5-amino-1-(5-phospho-D-ribosyl)imidazole-4-carboxylate ⇌ H+ + ADP + phosphate + (S)-2-[5-Amino-1-(5-phospho-D-ribosyl)imidazole-4-carboxamido]succinate  (cytosol)
   Genes: PAICS

8. ADSL2
   (S)-2-[5-Amino-1-(5-phospho-D-ribosyl)imidazole-4-carboxamido]succinate → Fumarate + 5-Amino-1-(5-Phospho-D-ribosyl)imidazole-4-carboxamide  (cytosol)
   Genes: (ADSL) or (ADSL)

9. Phosphoribosylaminoimidazolecarboxamide formyltransferase (AICART), EC 2.1.2.3
   10-Formyltetrahydrofolate + 5-Amino-1-(5-Phospho-D-ribosyl)imidazole-4-carboxamide ⇌ 5-Formamido-1-(5-phospho-D-ribosyl)imidazole-4-carboxamide + 5,6,7,8-Tetrahydrofolate  (cytosol)
   Genes: ATIC

10. IMP cyclohydrolase (IMPC), EC 2.1.2.3, 3.5.4.10
   H2O + IMP ⇌ 5-Formamido-1-(5-phospho-D-ribosyl)imidazole-4-carboxamide  (cytosol)
   Genes: ATIC

Genes: ADSL, ATIC, PAICS, GART, PPAT, PFAS